One subsystem of SRR9220163.asm1 (Gibbons-Lab/2021_microbiome_course_data), a genome-scale metabolic model of an organism or community that the file does not name: 118 reactions and 50 genes.
The model file names no subsystems; reactions are grouped by the subsystem or pathway that their identifiers have in BiGG, VMH, KEGG or MetaCyc, so a group may be only a fragment of its pathway.

1. 2',3'-cyclic-nucleotide phosphodiesterase (UMP) (periplasm), EC 3.1.4.16
   2',3'-Cyclic UMP + H2O -> 3 UMP + H+  (periplasm)
   Genes: k141_15_267

2. 3'-nucleotidase (UMP) (periplasm), EC 3.1.3.6
   3 UMP + H2O -> Phosphate + Uridine  (periplasm)
   Genes: k141_15_267

3. 2',3'-cyclic-nucleotide phosphodiesterase (CMP) (periplasm), EC 3.1.4.16
   2',3'-Cyclic CMP + H2O -> 3 CMP + H+  (periplasm)
   Genes: k141_15_267

4. 3'-nucleotidase (CMP) (periplasm), EC 3.1.3.6
   3 CMP + H2O -> Cytidine + Phosphate  (periplasm)
   Genes: k141_15_267

5. 2',3'-cyclic-nucleotide phosphodiesterase (AMP) (periplasm), EC 3.1.4.16
   2',3'-Cyclic AMP + H2O -> 3 AMP + H+  (periplasm)
   Genes: k141_15_267

6. 3'-nucleotidase (AMP) (periplasm), EC 3.1.3.6
   3 AMP + H2O -> Adenosine + Phosphate  (periplasm)
   Genes: k141_15_267

7. 2',3'-cyclic-nucleotide phosphodiesterase (GMP) (periplasm), EC 3.1.4.16
   2',3'-Cyclic GMP + H2O -> Guanosine 3 phosphate + H+  (periplasm)
   Genes: k141_15_267

8. 3'-nucleotidase (GMP) (periplasm), EC 3.1.3.6
   Guanosine 3 phosphate + H2O -> Guanosine + Phosphate  (periplasm)
   Genes: k141_15_267

9. Adenylate kinase, EC 2.7.4.3
   AMP + ATP <-> 2 ADP  (cytosol)
   Genes: k141_28_94

10. Adentylate kinase (GTP), EC 2.7.4.10, 2.7.4.4
   AMP + GTP <-> ADP + GDP  (cytosol)
   Genes: k141_28_94 or k141_51_31

11. Adenylate cyclase, EC 4.6.1.1
   ATP -> CAMP + Diphosphate  (cytosol)
   Genes: k141_54_10

12. 3',5'-cyclic-nucleotide phosphodiesterase, EC 3.1.4.17, 3.1.4.53
   CAMP + H2O -> AMP + H+  (cytosol)
   Genes: k141_33_77

13. ADPribose diphosphatase, EC 3.6.1.13
   ADPribose + H2O -> AMP + 2 H+ + Alpha-D-Ribose 5-phosphate  (cytosol)
   Genes: k141_40_7

14. Ap4A synthetase, EC 2.7.7
   2 ATP + H+ -> P1,P4-Bis(5'-adenosyl) tetraphosphate + Diphosphate  (cytosol)
   Genes: k141_51_1

15. Ap4A hydrolase, EC 3.6.1.41
   P1,P4-Bis(5'-adenosyl) tetraphosphate + H2O -> 2 ADP + 2 H+  (cytosol)

16. ATP amine hydrolysis (spontaneous), EC 3.5.4.17, 3.5.4.18
   ATP + H2O + H+ -> ITP + Ammonium  (cytosol)
   Genes: none (spontaneous)

17. Adentylate kinase (ITP)
   AMP + ITP <-> ADP + IDP  (cytosol)
   Genes: k141_28_94

18. Nucleoside-triphosphatase (ITP), EC 3.6.1.5
   H2O + ITP -> H+ + IDP + Phosphate  (cytosol)
   Genes: k141_51_23

19. Nucleoside triphosphate pyrophosphorylase (itp), EC 3.6.1.-, 3.6.1.8, 3.6.1.9
   H2O + ITP -> H+ + IMP + Diphosphate  (cytosol)
   Genes: k141_30_173

20. Cytosine deaminase, EC 3.5.4.1
   Cytosine + H2O + H+ -> Ammonium + Uracil  (cytosol)
   Genes: k141_6_97

21. Deoxyuridine phosphorylase, EC 2.4.2.1, 2.4.2.2, 2.4.2.3, 2.4.2.4
   Deoxyuridine + Phosphate <-> 2-Deoxy-D-ribose 1-phosphate + Uracil  (cytosol)
   Genes: k141_28_132 or k141_28_133 or k141_28_141

22. Purine-nucleoside phosphorylase (Deoxyadenosine), EC 2.4.2.1
   Deoxyadenosine + Phosphate <-> 2-Deoxy-D-ribose 1-phosphate + Adenine  (cytosol)
   Genes: k141_28_132 or k141_28_133

23. Purine-nucleoside phosphorylase (Deoxyguanosine), EC 2.4.2.1, 2.4.2.4
   Deoxyguanosine + Phosphate <-> 2-Deoxy-D-ribose 1-phosphate + Guanine  (cytosol)
   Genes: k141_28_132 or k141_28_133

24. Purine-nucleoside phosphorylase (Deoxyinosine), EC 2.4.2.1, 2.4.2.4
   Deoxyinosine + Phosphate <-> 2-Deoxy-D-ribose 1-phosphate + Hypoxanthine  (cytosol)
   Genes: k141_28_132 or k141_28_133

25. Thymidine phosphorylase, EC 2.4.2.2, 2.4.2.4
   Phosphate + Thymidine <-> 2-Deoxy-D-ribose 1-phosphate + Thymine  (cytosol)
   Genes: k141_28_133 or k141_28_141

26. Hypoxanthine phosphoribosyltransferase (Hypoxanthine), EC 2.4.2.8
   Hypoxanthine + 5-Phospho-alpha-D-ribose 1-diphosphate -> IMP + Diphosphate  (cytosol)
   Genes: k141_33_26 or k141_51_5

27. Purine-nucleoside phosphorylase (Inosine), EC 2.4.2.1, 2.4.2.15
   Inosine + Phosphate <-> Hypoxanthine + Alpha-D-Ribose 1-phosphate  (cytosol)
   Genes: k141_28_132 or k141_28_133

28. Purine-nucleoside phosphorylase (Adenosine), EC 2.4.2.1
   Adenosine + Phosphate <-> Adenine + Alpha-D-Ribose 1-phosphate  (cytosol)
   Genes: k141_28_132 or k141_28_133 or k141_47_70

29. Adenine deaminase, EC 3.5.4.2
   Adenine + H2O + H+ -> Hypoxanthine + Ammonium  (cytosol)
   Genes: k141_58_12

30. Adenine phosphoribosyltransferase, EC 2.4.2.7, 2.4.2.8
   Adenine + 5-Phospho-alpha-D-ribose 1-diphosphate -> AMP + Diphosphate  (cytosol)
   Genes: k141_30_104 or k141_30_155 or k141_51_40 or k141_51_5

31. Purine-nucleoside phosphorylase (Guanosine), EC 2.4.2.1, 2.4.2.15
   Guanosine + Phosphate <-> Guanine + Alpha-D-Ribose 1-phosphate  (cytosol)
   Genes: k141_28_132 or k141_28_133

32. Guanine phosphoribosyltransferase, EC 2.4.2.22, 2.4.2.7, 2.4.2.8
   Guanine + 5-Phospho-alpha-D-ribose 1-diphosphate -> GMP + Diphosphate  (cytosol)
   Genes: k141_30_155 or k141_33_26 or k141_51_40 or k141_51_5

33. Guanylate kinase (GMP:ATP), EC 2.7.4.8
   ATP + GMP <-> ADP + GDP  (cytosol)
   Genes: k141_30_47 or k141_51_31

34. 5'-nucleotidase (GMP), EC 3.1.3.5
   GMP + H2O -> Guanosine + Phosphate  (cytosol)
   Genes: k141_15_267

35. Purine-nucleoside phosphorylase (Xanthosine), EC 2.4.2.-, 2.4.2.1
   Phosphate + Xanthosine <-> Alpha-D-Ribose 1-phosphate + Xanthine  (cytosol)
   Genes: k141_28_132 or k141_28_133

36. Pyrimidine-nucleoside phosphorylase (uracil), EC 2.4.2.2, 2.4.2.3
   Phosphate + Uridine <-> Alpha-D-Ribose 1-phosphate + Uracil  (cytosol)
   Genes: k141_28_132 or k141_28_141

37. Uracil phosphoribosyltransferase, EC 2.4.2.9
   5-Phospho-alpha-D-ribose 1-diphosphate + Uracil -> Diphosphate + UMP  (cytosol)
   Genes: k141_15_191 or k141_30_113

38. 5'-nucleotidase (UMP), EC 3.1.3.5
   H2O + UMP -> Phosphate + Uridine  (cytosol)
   Genes: k141_15_267

39. Uridine kinase  ATPUridine, EC 2.7.1.213, 2.7.1.48
   ATP + Uridine -> ADP + H+ + UMP  (cytosol)
   Genes: k141_56_80

40. UMP kinase, EC 2.7.4.14, 2.7.4.22, 2.7.4.4
   ATP + UMP <-> ADP + UDP  (cytosol)
   Genes: k141_3_115 or k141_48_82 or (k141_3_115 and k141_48_82)

41. Uridine kinase (GTP:Uridine), EC 2.7.1.48
   GTP + Uridine -> GDP + H+ + UMP  (cytosol)
   Genes: k141_56_80

42. Xanthine phosphoribosyltransferase, EC 2.4.2.22, 2.4.2.8
   5-Phospho-alpha-D-ribose 1-diphosphate + Xanthine -> Diphosphate + Xanthosine 5'-phosphate  (cytosol)
   Genes: k141_33_26 or k141_49_26 or k141_51_5

43. 5'-nucleotidase (XMP), EC 3.1.3.5
   H2O + Xanthosine 5'-phosphate -> Phosphate + Xanthosine  (cytosol)
   Genes: k141_15_267

44. Xanthosine hydrolase, EC 3.2.2.1
   H2O + Xanthosine -> D-Ribose + Xanthine  (cytosol)
   Genes: k141_33_55

45. Cytidylate kinase (CMP), EC 2.7.4.14, 2.7.4.25
   ATP + CMP <-> ADP + CDP  (cytosol)
   Genes: k141_48_82

46. Nucleoside-diphosphate kinase (ATP:CDP), EC 2.7.4.6
   ATP + CDP <-> ADP + CTP  (cytosol)
   Genes: k141_15_272 or k141_16_52 or k141_28_94

47. Nucleoside-triphosphatase (CTP), EC 3.6.1.15, 3.6.1.5
   CTP + H2O -> CDP + H+ + Phosphate  (cytosol)
   Genes: k141_30_173 or k141_51_23

48. Pyruvate kinase(4), EC 2.7.1.40
   CDP + H+ + Phosphoenolpyruvate -> CTP + Pyruvate  (cytosol)
   Genes: k141_16_52

49. Ribonucleoside triphosphate reductase  CTP, EC 1.17.4.2
   CTP + Reduced thioredoxin -> DCTP + H2O + Oxidized thioredoxin  (cytosol)
   Genes: k141_33_96 or k141_54_118 or (k141_54_118 and k141_54_119)

50. Nucleoside-diphosphate kinase (ATP:dCDP), EC 2.7.4.6
   ATP + DCDP <-> ADP + DCTP  (cytosol)
   Genes: k141_15_272 or k141_28_94

51. Ribonucleoside-triphosphate reductase (CTP) (flavodoxin)
   CTP + Flavodoxin (reduced) - obsolete -> DCTP + Flavodoxin (oxidized) - obsolete + H2O  (cytosol)
   Genes: k141_54_118 or (k141_54_118 and k141_54_119)

52. Ribonucleoside-diphosphate reductase (CDP), EC 1.17.4.1
   CDP + Reduced thioredoxin -> DCDP + H2O + Oxidized thioredoxin  (cytosol)
   Genes: k141_15_115 or k141_30_179 or k141_33_96 or (k141_15_114 and k141_15_115) or (k141_15_115 and k141_33_96)

53. Cytidylate kinase (dCMP), EC 2.7.4.13, 2.7.4.14, 2.7.4.25
   ATP + DCMP <-> ADP + DCDP  (cytosol)
   Genes: k141_48_82

54. Ribonucleoside-diphosphate reductase (CDP) (glutaredoxin)
   CDP + Glutaredoxin (reduced) -> DCDP + Glutaredoxin (oxidized) + H2O  (cytosol)
   Genes: k141_15_115 or (k141_15_114 and k141_15_115)

55. Deoxyadenylate kinase, EC 2.7.4.11, 2.7.4.13, 2.7.4.3
   ATP + DAMP <-> ADP + DADP  (cytosol)
   Genes: k141_28_94

56. Nucleoside-diphosphate kinase (ATP:dADP), EC 2.7.4.6
   ATP + DADP <-> ADP + DATP  (cytosol)
   Genes: k141_15_272 or k141_28_94

57. DATP amine hydrolysis (spontaneous)
   DATP + H2O + H+ -> DITP(4-) + Ammonium  (cytosol)
   Genes: none (spontaneous)

58. Nucleoside-triphosphatase (dITP)
   DITP(4-) + H2O -> DIDP; 2'-deoxyinosine-5'-diphosphate(3-) + H+ + Phosphate  (cytosol)
   Genes: k141_30_173

59. Nucleoside triphosphate pyrophosphorylase (ditp), EC 3.6.1.-, 3.6.1.66
   DITP(4-) + H2O -> DIMP C10H12N4O7P + H+ + Diphosphate  (cytosol)
   Genes: k141_30_173

60. 5'-nucleotidase (dIMP)
   DIMP C10H12N4O7P + H2O -> Deoxyinosine + Phosphate  (cytosol)

61. GTP diphosphohydrolase, EC 3.6.1.5
   GTP + 2 H2O -> GMP + 2 H+ + 2 Phosphate  (cytosol)
   Genes: k141_40_63

62. GTP amine hydrolysis (spontaneous)
   GTP + H2O + H+ -> Ammonium + XTP  (cytosol)
   Genes: none (spontaneous)

63. Nucleoside triphosphate pyrophosphorylase (xtp), EC 3.6.1.-, 3.6.1.66
   H2O + XTP -> H+ + Diphosphate + Xanthosine 5'-phosphate  (cytosol)
   Genes: k141_30_173

64. Guanylate cyclase, EC 4.6.1.1, 4.6.1.2
   GTP -> 3',5'-Cyclic GMP + Diphosphate  (cytosol)
   Genes: k141_28_198

65. 3',5'-cyclic-nucleotide phosphodiesterase, EC 3.1.4.17, 3.1.4.35
   3',5'-Cyclic GMP + H2O -> GMP + H+  (cytosol)
   Genes: k141_33_77

66. Nucleoside-diphosphate kinase (ATP:GDP), EC 2.7.4.6
   ATP + GDP <-> ADP + GTP  (cytosol)
   Genes: k141_15_272 or k141_16_52 or k141_28_94

67. Nucleoside-diphosphate kinase (ATP:UDP), EC 2.7.4.6
   ATP + UDP <-> ADP + UTP  (cytosol)
   Genes: k141_15_272 or k141_28_94

68. Nucleoside triphosphate pyrophosphorylase (utp), EC 3.6.1.8, 3.6.1.9
   H2O + UTP -> H+ + Diphosphate + UMP  (cytosol)
   Genes: k141_28_29

69. Ribonucleoside triphosphate reductase  UTP, EC 1.17.4.2
   Reduced thioredoxin + UTP -> DUTP + H2O + Oxidized thioredoxin  (cytosol)
   Genes: k141_33_96 or k141_54_118 or (k141_54_118 and k141_54_119)

70. DUTP diphosphatase, EC 3.6.1.-, 3.6.1.23, 3.6.1.9
   DUTP + H2O -> DUMP + H+ + Diphosphate  (cytosol)
   Genes: k141_51_68

71. 5'-nucleotidase (dUMP), EC 3.1.3.5, 3.1.3.89
   DUMP + H2O -> Deoxyuridine + Phosphate  (cytosol)
   Genes: k141_15_267

72. Deoxyuridine kinase (ATP:Deoxyuridine), EC 2.7.1.145, 2.7.1.21
   ATP + Deoxyuridine -> ADP + DUMP + H+  (cytosol)
   Genes: k141_15_185

73. Thymidylate synthase, EC 2.1.1.45
   DUMP + 5,10-Methylenetetrahydrofolate -> 7,8-Dihydrofolate + DTMP  (cytosol)
   Genes: k141_48_105

74. DTMP kinase, EC 2.7.4.12, 2.7.4.13, 2.7.4.9
   ATP + DTMP <-> ADP + DTDP  (cytosol)
   Genes: k141_33_141

75. Nucleoside-diphosphate kinase (ATP:dTDP), EC 2.7.4.6
   ATP + DTDP <-> ADP + DTTP  (cytosol)
   Genes: k141_15_272 or k141_28_94

76. Nucleoside triphosphate pyrophosphorylase (dttp), EC 3.6.1.19, 3.6.1.9
   DTTP + H2O -> DTMP + H+ + Diphosphate  (cytosol)
   Genes: k141_28_29

77. 5'-nucleotidase (dTMP), EC 3.1.3.35, 3.1.3.5, 3.1.3.89
   DTMP + H2O -> Phosphate + Thymidine  (cytosol)
   Genes: k141_15_267

78. Thymidine kinase (ATP:thymidine), EC 2.7.1.145, 2.7.1.21
   ATP + Thymidine -> ADP + DTMP + H+  (cytosol)
   Genes: k141_15_185

79. Uridylate kinase (dUMP), EC 2.7.4.13, 2.7.4.4, 2.7.4.9
   ATP + DUMP <-> ADP + DUDP  (cytosol)
   Genes: k141_33_141 or k141_3_115 or k141_48_82

80. Nucleoside-diphosphate kinase (ATP:dUDP), EC 2.7.4.6
   ATP + DUDP <-> ADP + DUTP  (cytosol)
   Genes: k141_15_272 or k141_28_94

81. Ribonucleoside-triphosphate reductase (UTP) (flavodoxin)
   Flavodoxin (reduced) - obsolete + UTP -> DUTP + Flavodoxin (oxidized) - obsolete + H2O  (cytosol)
   Genes: k141_54_118 or (k141_54_118 and k141_54_119)

82. Nicotinate-nucleotide adenylyltransferase, EC 2.7.7.1, 2.7.7.18
   ATP + H+ + Nicotinate D-ribonucleotide <-> Deamino-NAD+ + Diphosphate  (cytosol)
   Genes: k141_16_32

83. 5'-nucleotidase (IMP), EC 3.1.3.5, 3.1.3.99
   H2O + IMP -> Inosine + Phosphate  (periplasm)
   Genes: k141_15_267

84. 5'-nucleotidase (dUMP), EC 3.1.3.5, 3.1.3.89
   DUMP + H2O -> Deoxyuridine + Phosphate  (periplasm)
   Genes: k141_15_267

85. 5'-nucleotidase (UMP), EC 3.1.3.5
   H2O + UMP -> Phosphate + Uridine  (periplasm)
   Genes: k141_15_267

86. 5'-nucleotidase (dCMP), EC 3.1.3.5, 3.1.3.89
   DCMP + H2O -> Deoxycytidine + Phosphate  (cytosol)
   Genes: k141_15_267

87. Deoxycytidine deaminase, EC 3.5.4.5
   Deoxycytidine + H2O + H+ -> Deoxyuridine + Ammonium  (cytosol)
   Genes: k141_28_139

88. 5'-nucleotidase (dCMP), EC 3.1.3.5, 3.1.3.89
   DCMP + H2O -> Deoxycytidine + Phosphate  (periplasm)
   Genes: k141_15_267

89. 5'-nucleotidase (CMP), EC 3.1.3.5, 3.1.3.91
   CMP + H2O -> Cytidine + Phosphate  (cytosol)
   Genes: k141_15_267

90. Cytidine deaminase, EC 3.5.4.5
   Cytidine + H2O + H+ -> Ammonium + Uridine  (cytosol)
   Genes: k141_28_139

91. ATP:cytidine 5'-phosphotransferase, EC 2.7.1.213, 2.7.1.48
   ATP + Cytidine -> ADP + CMP + H+  (cytosol)
   Genes: k141_56_80

92. Cytidine kinase (GTP), EC 2.7.1.213, 2.7.1.48
   Cytidine + GTP -> CMP + GDP + H+  (cytosol)
   Genes: k141_56_80

93. 5'-nucleotidase (dTMP), EC 3.1.3.35, 3.1.3.5, 3.1.3.89
   DTMP + H2O -> Phosphate + Thymidine  (periplasm)
   Genes: k141_15_267

94. 5'-nucleotidase (dAMP), EC 3.1.3.5, 3.1.3.89
   DAMP + H2O -> Deoxyadenosine + Phosphate  (cytosol)
   Genes: k141_15_267

95. Deoxyadenosine deaminase, EC 3.5.4.4
   Deoxyadenosine + H2O + H+ -> Deoxyinosine + Ammonium  (cytosol)
   Genes: k141_6_97

96. 5'-nucleotidase (dAMP), EC 3.1.3.5, 3.1.3.89
   DAMP + H2O -> Deoxyadenosine + Phosphate  (periplasm)
   Genes: k141_15_267

97. 5'-nucleotidase (AMP), EC 3.1.3.5
   AMP + H2O -> Adenosine + Phosphate  (cytosol)
   Genes: k141_15_267

98. Adenosine deaminase, EC 3.5.4.4
   Adenosine + H2O + H+ -> Inosine + Ammonium  (cytosol)
   Genes: k141_6_97

99. Inosine hydrolase, EC 3.2.2.1, 3.2.2.2, 3.2.2.8
   H2O + Inosine -> Hypoxanthine + D-Ribose  (cytosol)
   Genes: k141_33_55

100. Adenosine kinase, EC 2.7.1.20, 2.7.1.74
   Adenosine + ATP -> ADP + AMP + H+  (cytosol)
   Genes: k141_28_94

101. Nucleoside-triphosphatase (GTP), EC 3.6.1.15, 3.6.1.5, 3.6.5.1, 3.6.5.2, 3.6.5.3, 3.6.5.4, 3.6.5.5, 3.6.5.6
   GTP + H2O -> GDP + H+ + Phosphate  (cytosol)
   Genes: k141_28_126 or k141_30_34 or k141_33_166 or k141_51_23 or (k141_28_125 and k141_28_126 and k141_30_173)

102. Nucleoside triphosphate pyrophosphorylase (gtp), EC 3.6.1.-, 3.6.1.8, 3.6.1.9
   GTP + H2O -> GMP + H+ + Diphosphate  (cytosol)
   Genes: k141_33_80

103. Pyruvate kinase(2), EC 2.7.1.40
   H+ + Phosphoenolpyruvate + UDP -> Pyruvate + UTP  (cytosol)
   Genes: k141_16_52

104. Pyruvate kinase(3), EC 2.7.1.40
   GDP + H+ + Phosphoenolpyruvate -> GTP + Pyruvate  (cytosol)
   Genes: k141_16_52

105. Ribonucleoside-diphosphate reductase (ADP), EC 1.17.4.1
   ADP + Reduced thioredoxin -> DADP + H2O + Oxidized thioredoxin  (cytosol)
   Genes: k141_15_115 or k141_30_179 or k141_33_96 or (k141_15_114 and k141_15_115) or (k141_15_114 and k141_30_179) or (k141_15_115 and k141_33_96)

106. Ribonucleoside-diphosphate reductase (ADP) (glutaredoxin)
   ADP + Glutaredoxin (reduced) -> DADP + Glutaredoxin (oxidized) + H2O  (cytosol)
   Genes: k141_15_115 or (k141_15_114 and k141_15_115)

107. Ribonucleoside-diphosphate reductase (GDP), EC 1.17.4.1
   GDP + Reduced thioredoxin -> DGDP + H2O + Oxidized thioredoxin  (cytosol)
   Genes: k141_15_115 or k141_30_179 or k141_33_96 or (k141_15_114 and k141_15_115) or (k141_15_115 and k141_33_96)

108. Deoxyguanylate kinase (dGMP:ATP), EC 2.7.4.12, 2.7.4.13, 2.7.4.8
   ATP + DGMP <-> ADP + DGDP  (cytosol)
   Genes: k141_30_47 or k141_51_31

109. Nucleoside-diphosphate kinase (ATP:dGDP), EC 2.7.4.6
   ATP + DGDP <-> ADP + DGTP  (cytosol)
   Genes: k141_15_272 or k141_28_94

110. Nucleoside triphosphate pyrophosphorylase (dgtp), EC 3.6.1.-, 3.6.1.19, 3.6.1.9
   DGTP + H2O -> DGMP + H+ + Diphosphate  (cytosol)
   Genes: k141_33_80

111. 5'-nucleotidase (dGMP), EC 3.1.3.5, 3.1.3.89
   DGMP + H2O -> Deoxyguanosine + Phosphate  (cytosol)
   Genes: k141_15_267

112. Ribonucleoside-diphosphate reductase (GDP) (glutaredoxin)
   GDP + Glutaredoxin (reduced) -> DGDP + Glutaredoxin (oxidized) + H2O  (cytosol)
   Genes: k141_15_115 or (k141_15_114 and k141_15_115)

113. Ribonucleoside-diphosphate reductase (UDP), EC 1.17.4.1
   Reduced thioredoxin + UDP -> DUDP + H2O + Oxidized thioredoxin  (cytosol)
   Genes: k141_15_115 or k141_30_179 or k141_33_96 or (k141_15_114 and k141_15_115) or (k141_15_114 and k141_30_179) or (k141_15_115 and k141_33_96)

114. Ribonucleoside-diphosphate reductase (UDP) (glutaredoxin)
   Glutaredoxin (reduced) + UDP -> DUDP + Glutaredoxin (oxidized) + H2O  (cytosol)
   Genes: k141_15_115 or (k141_15_114 and k141_15_115)

115. Ribonucleoside triphosphate reductase  ATP, EC 1.17.4.2
   ATP + Reduced thioredoxin -> DATP + H2O + Oxidized thioredoxin  (cytosol)
   Genes: k141_33_96 or k141_54_118 or (k141_54_118 and k141_54_119)

116. Ribonucleoside-triphosphate reductase (ATP) (flavodoxin)
   ATP + Flavodoxin (reduced) - obsolete -> DATP + Flavodoxin (oxidized) - obsolete + H2O  (cytosol)
   Genes: k141_54_118 or (k141_54_118 and k141_54_119)

117. Ribonucleoside triphosphate reductase  GTP, EC 1.17.4.2
   GTP + Reduced thioredoxin -> DGTP + H2O + Oxidized thioredoxin  (cytosol)
   Genes: k141_33_96 or k141_54_118 or (k141_54_118 and k141_54_119)

118. Ribonucleoside-triphosphate reductase (GTP) (flavodoxin)
   Flavodoxin (reduced) - obsolete + GTP -> DGTP + Flavodoxin (oxidized) - obsolete + H2O  (cytosol)
   Genes: k141_54_118 or (k141_54_118 and k141_54_119)

Subsystem: Nucleotide Salvage Pathway